Fatty Acid Degradation in an organism or community that the file does not name
Subsystem of GCF_964250425.1 (pascalaldo/bigg_models_data), a genome-scale metabolic model of an organism or community that the file does not name. It holds 4 reactions and 1 gene.
The model file names no subsystems; reactions are grouped by the subsystem or pathway that their identifiers have in BiGG, VMH, KEGG or MetaCyc, so a group may be only a fragment of its pathway.

- Crotonoyl-CoA + H+ + NADH -> Butanoyl-CoA + NAD+ in the cytosol. Acyl-CoA dehydrogenase (butanoyl-CoA) (EC 1.3.1.44, 1.3.1.9, 1.3.99.2), encoded by CLOINNGCF_964250425_02385.
- H+ + Trans-Hex-2-enoyl-CoA + NADH <-> Hexanoyl-CoA (n-C6:0CoA) + NAD+ in the cytosol. Acyl-CoA dehydrogenase (hexanoyl-CoA) (EC 1.3.1.44), encoded by CLOINNGCF_964250425_02385.
- NAD+ + Octanoyl-CoA (n-C8:0CoA) <-> H+ + NADH + Trans-Oct-2-enoyl-CoA in the cytosol. Acyl-CoA dehydrogenase (octanoyl-CoA) (EC 1.3.99.3), encoded by CLOINNGCF_964250425_02385.
- NAD+ + Tetradecanoyl-CoA (n-C14:0CoA) <-> H+ + NADH + Trans-Tetradec-2-enoyl-CoA in the cytosol. Acyl-CoA dehydrogenase (tetradecanoyl-CoA) (EC 1.3.99.3), encoded by CLOINNGCF_964250425_02385.